One subsystem of 699037.5 (emmamglass/PATHGENN), a genome-scale metabolic model of Clostridioides difficile M68: 6 reactions and 7 genes.
The model file names no subsystems; reactions are grouped by the subsystem or pathway that their identifiers have in BiGG, VMH, KEGG or MetaCyc, so a group may be only a fragment of its pathway.
Gene identifiers with a prefix, such as cdf:CD630_08330, appear to be sequence matches in KEGG and can belong to other species.

reaction | equation | compartment | EC | gene rule | PMID
Aconitate Hydratase | Citrate ⇌ H2O + cis-Aconitate | cytosol | 4.2.1.3, 4.2.1.4 | cdf:CD630_08330 | -
Aconitate Hydratase, Cytoplasmic, Putative / Citrate Hydro-Lyase/Aconitase, Putative | cis-Aconitate + H2O ⇌ Isocitrate | cytosol | 4.2.1.3 | cdf:CD630_08330 | -
Isocitrate dehydrogenase (NAD+) | NAD + Isocitrate → NADH + CO2 + 2-Oxoglutarate | cytosol | 1.1.1.286, 1.1.1.41 | cdf:CD630_08340 | -
Complex_II | Succinate + Q ⇌ Fumarate + QH2 | cytosol | 1.3.5.1 | abae:CL176_02520 or gfe:Gferi_05280 | -
Fumarate Hydratase | L-Malate ⇌ H2O + Fumarate | cytosol | 4.2.1.2 | cdf:CD630_10030 or cdf:CD630_10040 | -
Pyruvic Carboxylase | ATP + Pyruvate + H2CO3 → ADP + Phosphate + Oxaloacetate + H+ | cytosol | 6.4.1.1 | cdf:CD630_00210 | -

Subsystem: Citrate cycle (TCA cycle)